One subsystem of AGORA2 Helicobacter pylori Gambia94 24, a genome-scale metabolic model of Helicobacter pylori Gambia94 24, version 2.01: 4 reactions and 5 genes.
Reactions are grouped by the subsystem they have in other AGORA2 strains.

1. Retinol Dehydrogenase (All-Trans), EC 1.1.1.1, 1.1.1.105
   NAD+ + All-trans-Retinol <-> H+ + NADH + All-trans-Retinal  (cytoplasm)
   Genes: HPGAM_RS05470 or HPGAM_RS07815

2. Retinol Isomerase (11-Cis), EC 5.2.1.7
   All-trans-Retinol <-> 11-cis-retinol  (cytoplasm)
   Genes: WP_000161066.1

3. Long-Chain-Alcohol O-Fatty-Acyltransferase, EC 2.3.1.75, 2.3.1.76, 2.3.1.135
   Palmitoyl-CoA (n-C16:0CoA) + 11-cis-retinol <-> 11-Cis-Retinyl-Palmitate + CoA  (cytoplasm)
   Genes: WP_001191476.1 or HPGAM_RS04515

4. Acyl-CoA:retinol O-acyltransferase
   Acyl coenzyme A + All-trans-Retinol <-> Retinyl Ester + CoA + H+  (cytoplasm)
   Genes: HPGAM_RS04515 or WP_001191476.1

Subsystem: Vitamin A metabolism